Parabacteroides merdae ATCC 43184 (medlocklab/iterative_pfba): Glyoxylate and dicarboxylate metabolism
Organism: Parabacteroides merdae ATCC 43184
10 reactions and 13 genes.
The model file names no subsystems; reactions are grouped by the subsystem or pathway that their identifiers have in BiGG, VMH, KEGG or MetaCyc, so a group may be only a fragment of its pathway.

1. hydroxypyruvate aldose-ketose-isomerase, EC 5.3.1.22
   Hydroxypyruvate ⇌ Tartronate semialdehyde  (cytosol)
   Genes: 411477_._4_._peg_._2665

2. Oxalate:CoA ligase (AMP-forming), EC 6.2.1.8
   ATP + CoA + Oxalate ⇌ PPi + AMP + Oxalyl-CoA  (cytosol)
   Genes: 411477_._4_._peg_._981

3. glycine synthase, EC 1.4.4.2, 1.8.1.4, 2.1.2.10
   NAD + Glycine + Tetrahydrofolate ⇌ NADH + CO2 + NH3 + 5-10-Methylenetetrahydrofolate  (cytosol)
   Genes: 411477_._4_._peg_._2742

4. 4-hydroxy-2-oxoglutarate glyoxylate-lyase (pyruvate-forming), EC 4.1.3.16, 4.1.3.42
   4-Hydroxy-2-oxoglutarate ⇌ Pyruvate + Glyoxalate  (cytosol)
   Genes: (411477_._4_._peg_._164 and 411477_._4_._peg_._164) or 411477_._4_._peg_._164

5. Glycolate:NADP+ oxidoreductase, EC 1.1.1.26, 1.1.1.79
   NADP + Glycolate ⇌ NADPH + Glyoxalate + H+  (cytosol)
   Genes: (411477_._4_._peg_._1022 or 411477_._4_._peg_._293) and (411477_._4_._peg_._1022 or 411477_._4_._peg_._293)

6. Glycolate:NAD+ oxidoreductase, EC 1.1.1.26, 1.1.1.29, 1.1.99.14
   NAD + Glycolate ⇌ NADH + Glyoxalate + H+  (cytosol)
   Genes: ((411477_._4_._peg_._1022 or 411477_._4_._peg_._293) and (411477_._4_._peg_._1022 or 411477_._4_._peg_._293)) or 411477_._4_._peg_._1022 or 411477_._4_._peg_._293

7. 2-oxoglutarate:glyoxylate succinaldehydetransferase (decarboxylating), EC 2.2.1.5
   CO2 + 2-Hydroxy-3-oxoadipate ⇌ 2-Oxoglutarate + Glyoxalate + H+  (cytosol)
   Genes: 411477_._4_._peg_._2238

8. 2-Phosphoglycolate phosphohydrolase, EC 3.1.3.18
   H2O + 2-Phosphoglycolate → Phosphate + Glycolate  (cytosol)
   Genes: 411477_._4_._peg_._1377 or 411477_._4_._peg_._2379

9. hydroxypyruvate carboxy-lyase (glycolaldehyde-forming), EC 4.1.1.40
   H+ + Hydroxypyruvate ⇌ CO2 + Glycolaldehyde  (cytosol)
   Genes: 411477_._4_._peg_._3527 or 411477_._4_._peg_._3583 or 411477_._4_._peg_._3584

10. glycolaldehyde:NAD+ oxidoreductase, EC 1.2.1.21
   H2O + NAD + Glycolaldehyde → NADH + 2 H+ + Glycolate  (cytosol)
   Genes: 411477_._4_._peg_._3623

Genes: 411477_._4_._peg_._1022, 411477_._4_._peg_._293, 411477_._4_._peg_._2665, 411477_._4_._peg_._3623, 411477_._4_._peg_._981, 411477_._4_._peg_._2742, 411477_._4_._peg_._164, 411477_._4_._peg_._1377, 411477_._4_._peg_._2379, 411477_._4_._peg_._2238, 411477_._4_._peg_._3527, 411477_._4_._peg_._3583, 411477_._4_._peg_._3584